F_nucleatum_subsp_animalis (behzadk/ParaGEM), a genome-scale metabolic model of an organism or community that the file does not name: subsystems with one or two reactions
The model file names no subsystems; reactions are grouped by the subsystem or pathway that their identifiers have in BiGG, VMH, KEGG or MetaCyc, so a group may be only a fragment of its pathway.

1. 3-oxoadipate CoA-transferase, EC 2.8.3.6
   Succinyl-CoA + 3-Oxoadipate → 3-Oxoadipyl-CoA + Succinate  (cytosol)
Subsystem: Aromatic Compounds Degradation, B Ketoadipate pathway

1. 3-oxoadipyl-CoA thiolase, EC 2.3.1.174
   Coenzyme A + 3-Oxoadipyl-CoA → Acetyl-CoA + Succinyl-CoA  (cytosol)
   Genes: EGQ79864_1
Subsystem: Benzoate degradation

1. Deoxycytidine kinase, EC 2.7.1.145, 2.7.1.213, 2.7.1.74
   ATP + Deoxycytidine → ADP + DCMP + H+  (cytosol)
   Genes: EGQ78886_1
Subsystem: Nucleotides and nucleic acids

1. Adenylate kinase (Inorganic triphosphate), EC 2.7.4.3
   AMP + Inorganic triphosphate ⇌ ADP + Diphosphate  (cytosol)
   Genes: EGQ80217_1
Subsystem: Nucleotide Metabolism

1. 4 amino 5 hydroxymethyl 2 methylpyrimidine synthetase
   5-amino-1-(5-phospho-D-ribosyl)imidazole + 2 H+ → 4-Amino-5-hydroxymethyl-2-methylpyrimidine + Glycolaldehyde + Phosphate  (cytosol)
   Genes: EGQ80897_1
Subsystem: Thiamine metabolism

1. 4 amino 5 hydroxymethyl 2 methylpyrimidine synthetase
   5-amino-1-(5-phospho-D-ribosyl)imidazole + H2O → 4-Amino-5-hydroxymethyl-2-methylpyrimidine + Glycolaldehyde + 0.5 O2 + Phosphate  (cytosol)
Subsystem: Coenzymes and prosthetic groups

1. Phosphoribosylaminoimidazole carboxylase, EC 4.1.1.21
   5-amino-1-(5-phospho-D-ribosyl)imidazole + CO2 ⇌ 5-amino-1-(5-phospho-D-ribosyl)imidazole-4-carboxylate + H+  (cytosol)
   Genes: EGQ80418_1
Subsystem: IMP Biosynthesis

1. Aldehyde dehydrogenase (indole-3-acetaldehyde, NAD), EC 1.2.1.3
   H2O + Nicotinamide adenine dinucleotide + Indole 3 acetaldehyde → 2 H+ + Nicotinamide adenine dinucleotide - reduced + Indole 3 acetate  (cytosol)
2. Tryptophan transaminase, EC 2.6.1.27
   2-Oxoglutarate + L-Tryptophan ⇌ L-Glutamate + Indolepyruvate  (cytosol)
   Genes: EGQ80264_1
Subsystem: Tryptophan metabolism

1. S-adenosylmethione:2-demthylmenaquinone methyltransferase (menaquinone 8)
   2-Demethylmenaquinone 8 + S-Adenosyl-L-methionine + H+ → S-Adenosyl-L-homocysteine + Menaquinol 8  (cytosol)
Subsystem: Ubiquinone Biosynthesis

1. L-arginine transport via ABC system, EC 3.6.3.21
   ATP [cytosol] + H2O [cytosol] + L-Arginine [extracellular space] → ADP [cytosol] + L-Arginine [cytosol] + H+ [cytosol] + Phosphate [cytosol]
   Genes: EGQ79006_1 and EGQ79007_1 and EGQ80161_1
2. L-threonine transport via ABC system
   ATP [cytosol] + H2O [cytosol] + L-Threonine [extracellular space] → ADP [cytosol] + H+ [cytosol] + Phosphate [cytosol] + L-Threonine [cytosol]
   Genes: EGQ80675_1 and EGQ80676_1 and EGQ80677_1 and EGQ80678_1 and EGQ80679_1
Subsystem: ATP-driven transport

1. Betaine-aldehyde dehydrogenase, EC 1.2.1.8
   Betaine aldehyde + H2O + Nicotinamide adenine dinucleotide → Glycine betaine + 2 H+ + Nicotinamide adenine dinucleotide - reduced  (cytosol)
Subsystem: Glycine, serine and threonine metabolism

1. Choline dehydrogenase, EC 1.1.1.1
   Choline + Nicotinamide adenine dinucleotide → Betaine aldehyde + H+ + Nicotinamide adenine dinucleotide - reduced  (cytosol)
   Genes: EGQ79642_1
Subsystem: Other Amino Acid Metabolism

1. Deoxyadenosine kinase, EC 2.7.1.76
   ATP + Deoxyadenosine → ADP + DAMP + H+  (cytosol)
   Genes: EGQ78886_1
Subsystem: Purine metabolism

1. DCMP deaminase, EC 3.5.4.12
   DCMP + H+ + H2O ⇌ DUMP + Ammonium  (cytosol)
   Genes: EGQ79245_1
Subsystem: Pyrimidine metabolism

1. Dihydroxyacetone kinase, EC 2.7.1.29
   ATP + Dihydroxyacetone → ADP + Dihydroxyacetone phosphate + H+  (cytosol)
   Genes: EGQ80123_1
Subsystem: Glycerolipid metabolism

1. Dihydrodipicolinate reductase (NADH) reversible, EC 1.3.1.26
   2,3-Dihydrodipicolinate + H+ + Nicotinamide adenine dinucleotide - reduced ⇌ Nicotinamide adenine dinucleotide + 2,3,4,5-Tetrahydrodipicolinate  (cytosol)
Subsystem: Lysine biosynthesis

1. Dihydroneopterin aldolase
   Dihydroneopterin → Glycolaldehyde + 2 Amino 4 hydroxy 6 hydroxymethyl 7 8 dihydropteridine  (cytosol)
   Genes: EGQ79885_1
2. Dihydropteroate synthase
   4-Aminobenzoate + 2 Amino 4 hydroxy 6 hydroxymethyl 7 8 dihydropteridine → Dihydropteroate + H2O  (cytosol)
   Genes: EGQ79886_1
Subsystem: Folate biosynthesis

1. GTP cyclohydrolase II
   GTP + 3 H2O → Formate + 2 H+ + Diphosphate + 2 5 Diamino 6 hydroxy 4 5 phosphoribosylamino pyrimidine  (cytosol)
   Genes: EGQ80494_1
2. Diaminohydroxyphosphoribosylaminopyrimidine deaminase
   H+ + H2O + 2 5 Diamino 6 hydroxy 4 5 phosphoribosylamino pyrimidine → 5-Amino-6-(5'-phosphoribosylamino)uracil + Ammonium  (cytosol)
   Genes: EGQ80501_1
Subsystem: Riboflavin metabolism

1. Galactose 1 phosphate uridylyltransferase, EC 2.7.7.64
   Alpha-D-Galactose 1-phosphate + H+ + UTP ⇌ Diphosphate + UDPgalactose  (cytosol)
   Genes: EGQ80792_1
Subsystem: Galactose metabolism

1. D glutamate transport in via proton symport
   H+ [extracellular space] + D-Glutamate [extracellular space] → D-Glutamate [cytosol] + H+ [cytosol]
Subsystem: DGLU transport

1. Glycerate kinase, EC 2.7.1.31
   ATP + (R)-Glycerate → 3-Phospho-D-glycerate + ADP + H+  (cytosol)
   Genes: EGQ79568_1
Subsystem: Glyoxylate Metabolism

1. Glutathione peridoxase, EC 1.11.1.9
   2 Reduced glutathione + Hydrogen peroxide → Oxidized glutathione + 2 H2O  (cytosol)
   Genes: EGQ79760_1
Subsystem: Glutathione metabolism

1. Hydroxylamine reductase, EC 1.7.99.1
   2 H+ + Nicotinamide adenine dinucleotide - reduced + Hydroxylamine → H2O + Nicotinamide adenine dinucleotide + Ammonium  (cytosol)
   Genes: EGQ80157_1
2. NTRARz
   Nitrate + Reduced thioredoxin → H2O + Nitrite + Oxidized thioredoxin  (cytosol)
   Genes: EGQ80936_1
Subsystem: Nitrite metabolism

1. HCO3 equilibration reaction, EC 4.2.1.1
   CO2 + H2O ⇌ H+ + Bicarbonate  (cytosol)
   Genes: none (spontaneous)
Subsystem: Butanoate metabolism

1. Hydroxymethylglutaryl-CoA lyase, EC 4.1.3.4
   Hydroxymethylglutaryl CoA C27H39N7O20P3S → Acetoacetate + Acetyl-CoA  (cytosol)
   Genes: EGQ79632_1
Subsystem: Terpenoid backbone biosynthesis

1. HSDx, EC 1.1.1.3
   L-Homoserine + Nicotinamide adenine dinucleotide ⇌ L-Aspartate 4-semialdehyde + H+ + Nicotinamide adenine dinucleotide - reduced  (cytosol)
   Genes: EGQ79342_1
2. Threonine aldolase, EC 4.1.2.5
   L-Threonine → Acetaldehyde + Glycine  (cytosol)
   Genes: EGQ79029_1
Subsystem: Glycine, serine, alanine, and threonine metabolism

1. B-ketoacyl synthetase (palmitate, n-C16:0), EC 2.3.1.85
   Acetyl-CoA + 20 H+ + 7 Malonyl-CoA + 14 Nicotinamide adenine dinucleotide phosphate - reduced → 7 CO2 + 8 Coenzyme A + 6 H2O + Hexadecanoate (n-C16:0) + 14 Nicotinamide adenine dinucleotide phosphate  (cytosol)
   Genes: EGQ79294_1 and EGQ79299_1
Subsystem: Fatty acid elongation

1. L-alanyl-gamma-L-glutamate peptidase, EC 3.4.13.18
   L-alanine-L-glutamate + H2O → L-Alanine + L-Glutamate  (cytosol)
   Genes: EGQ79500_1
Subsystem: Murein Recycling

1. Alpha glucosidase, EC 3.2.1.20
   H2O + Maltose → 2 D-Glucose  (cytosol)
   Genes: EGQ79484_1
Subsystem: Starch and sucrose metabolism

1. Murein polymerizing transglycosylase
   2 Undecaprenyl-diphospho-N-acetylmuramoyl-(N-acetylglucosamine)-L-ala-D-glu-meso-2,6-diaminopimeloyl-D-ala-D-ala [cytosol] → 2 H+ [cytosol] + 2 Undecaprenyl diphosphate [cytosol] + Two linked disacharide pentapeptide murein units (uncrosslinked, middle of chain) [periplasm]
   Genes: EGQ78929_1 or EGQ79036_1 or EGQ79100_1 or (EGQ78929_1 and EGQ79407_1)
2. Murein crosslinking transpeptidase 1A:(A2pm->D-ala) (periplasm)
   Two linked disacharide pentapeptide murein units (uncrosslinked, middle of chain) → D-Alanine + Two disacharide linked murein units, pentapeptide crosslinked tetrapeptide (A2pm->D-ala) (middle of chain)  (periplasm)
   Genes: EGQ80067_1
Subsystem: Murein Biosynthesis

1. 2C-methyl-D-erythritol 2,4 cyclodiphosphate dehydratase
   2-C-methyl-D-erythritol 2,4-cyclodiphosphate + H+ → 1-hydroxy-2-methyl-2-(E)-butenyl 4-diphosphate + H2O  (cytosol)
   Genes: EGQ79251_1
Subsystem: Polyprenyl Metabolism

1. Mehler reaction, EC 1.6.3.2
   H+ + Nicotinamide adenine dinucleotide phosphate - reduced + 0.5 O2 → H2O + Nicotinamide adenine dinucleotide phosphate  (cytosol)
   Genes: EGQ79846_1
Subsystem: Photosynthesis

1. Methylmalonate-semialdehyde dehydrogenase (propanol), EC 1.2.1.87
   Coenzyme A + Nicotinamide adenine dinucleotide + Propanal ⇌ H+ + Nicotinamide adenine dinucleotide - reduced + Propanoyl-CoA  (cytosol)
   Genes: EGQ80119_1
Subsystem: 1 2 Propanediol Catabolism

1. 5,10-methylenetetrahydrofolate reductase (Ferredoxin) Electron bifurcating
   H+ + 5,10-Methylenetetrahydrofolate + 2 Nicotinamide adenine dinucleotide - reduced + Ferredoxin (oxidized form 4:2) ⇌ 5-Methyltetrahydrofolate + 2 Nicotinamide adenine dinucleotide + Ferredoxin (reduced form 4:2)  (cytosol)
Subsystem: Wood Ljungadhl Pathway

1. NAPRTase, EC 2.4.2.11
   H+ + Nicotinate + 5-Phospho-alpha-D-ribose 1-diphosphate → Nicotinate D-ribonucleotide + Diphosphate  (cytosol)
   Genes: EGQ78630_1
Subsystem: Nicotinate and nicotinamide metabolism

1. Nucleoside-triphosphatase (ATP), EC 3.6.4.9
   ATP + H2O → ADP + H+ + Phosphate  (cytosol)
   Genes: EGQ79431_1 or EGQ80155_1 or EGQ80933_1
2. ATP maintenance requirement, EC 3.6.1.15, 3.6.1.3, 3.6.1.5
   ATP + H2O → ADP + H+ + Phosphate  (cytosol)
   Genes: none (spontaneous)
Subsystem: Biomass and maintenance functions

1. Nitrite Reductase (hydroxylamine forming)
   5 H+ + Nitrite + 2 Ferredoxin (reduced form 4:2) → H2O + 2 Ferredoxin (oxidized form 4:2) + Hydroxylamine  (cytosol)
   Genes: EGQ79367_1 and EGQ79368_1 and EGQ79369_1
Subsystem: Nitrate Reduction Pathway

1. Pyruvate carboxylase, EC 6.4.1.1
   ATP + Bicarbonate + Pyruvate → ADP + H+ + Oxaloacetate + Phosphate  (cytosol)
   Genes: EGQ79668_1
Subsystem: TCA cycle

1. Purine nucleoside phosphorylase, EC 2.4.2.1
   Phosphate + N Ribosylnicotinamide C11H15N2O5 ⇌ H+ + Nicotinamide + Alpha-D-Ribose 1-phosphate  (cytosol)
   Genes: EGQ77057_1
Subsystem: NAD Metabolism

1. Propionyl-CoA carboxylase, EC 6.4.1.3
   ATP + Bicarbonate + Propanoyl-CoA → ADP + H+ + (S)-Methylmalonyl-CoA + Phosphate  (cytosol)
   Genes: EGQ79672_1
Subsystem: Propanoate metabolism

1. Raffinose hydrolyzing enzyme, EC 3.2.1.26
   H2O + Raffinose → D-Fructose + Melibiose  (cytosol)
   Genes: EGQ79065_1
Subsystem: Raffinose Metabolism

1. D sorbitol dehydrogenase  D fructose producing, EC 1.1.1.15
   Nicotinamide adenine dinucleotide + D-Sorbitol → D-Fructose + H+ + Nicotinamide adenine dinucleotide - reduced  (cytosol)
Subsystem: Fructose and mannose metabolism

1. D sorbitol transport in via proton symport
   H+ [extracellular space] + D-Sorbitol [extracellular space] → H+ [cytosol] + D-Sorbitol [cytosol]
   Genes: EGQ79657_1
Subsystem: Secondary transporters

1. Serine-pyruvate aminotransferase, EC 2.6.1.51
   Pyruvate + L-Serine ⇌ L-Alanine + Hydroxypyruvate  (cytosol)
   Genes: EGQ80048_1
Subsystem: Alanine, aspartate and glutamate metabolism

1. Serine-glyoxilate aminotransferase, EC 2.6.1.45
   Glyoxylate + L-Serine ⇌ Glycine + Hydroxypyruvate  (cytosol)
   Genes: EGQ80048_1
Subsystem: Glyoxylate and dicarboxylate metabolism

1. Succinate transport via ABC system
   ATP [cytosol] + H2O [cytosol] + Succinate [extracellular space] → ADP [cytosol] + H+ [cytosol] + Phosphate [cytosol] + Succinate [cytosol]
   Genes: EGQ79636_1
Subsystem: SUCC transport

1. DTDP-4-dehydrorhamnose reductase, EC 1.1.1.133
   DTDP-L-rhamnose + Nicotinamide adenine dinucleotide phosphate ⇌ DTDP-4-dehydro-6-deoxy-L-mannose + H+ + Nicotinamide adenine dinucleotide phosphate - reduced  (cytosol)
   Genes: EGQ78874_1
Subsystem: Lipopolysaccharide biosynthesis